KBase model GCF_000250655.1: Glycerophospholipid metabolism
Organism: Paenibacillus mucilaginosus 3016
100 reactions and 16 genes.
The model file names no subsystems; reactions are grouped by the subsystem or pathway that their identifiers have in BiGG, VMH, KEGG or MetaCyc, so a group may be only a fragment of its pathway.

1. Lysophospholipase L1 (2-acylglycerophosphoethanolamine, n-C16:1) (periplasm) (rxn08807_c0), EC 3.1.1.5
   H2O + 1-Acyl-sn-glycero-3-phosphoethanolamine hexadec-9-enoyl <=> H+ + Glycerophosphoethanolamine + hexadecenoate  (cytosol)
   Genes: PM3016_RS07235

2. Lysophospholipase L2 (2-acylglycerophosphoethanolamine, n-C12:0) (rxn08838_c0), EC 3.1.1.5
   H2O + 2-Acyl-sn-glycero-3-phosphoethanolamine dodecanoyl <=> H+ + Glycerophosphoethanolamine + ddca  (cytosol)
   Genes: PM3016_RS07235

3. Lysophospholipase L1 (2-acylglycerophosphoethanolamine, n-C18:1) (periplasm) (rxn08809_c0), EC 3.1.1.5
   H2O + L-2-Lysophosphatidylethanolamine <=> H+ + Glycerophosphoethanolamine + octadecenoate  (cytosol)
   Genes: PM3016_RS07235

4. Lysophospholipase L2 (2-acylglycerophosphoethanolamine, n-C16:0) (rxn08841_c0), EC 3.1.1.5
   H2O + 2-Acyl-sn-glycero-3-phosphoethanolamine (n-C16:0) <=> H+ + Palmitate + Glycerophosphoethanolamine  (cytosol)
   Genes: PM3016_RS07235

5. Lysophospholipase L1 (2-acylglycerophosphotidate, n-C16:0) (periplasm) (rxn08799_c0), EC 3.1.1.5
   H2O + 1-hexadecanoyl-sn-glycerol 3-phosphate <=> 2 H+ + Glycerol-3-phosphate + Palmitate  (cytosol)
   Genes: PM3016_RS07235

6. Lysophospholipase L2 (2-acylglycerophosphotidate, n-C12:0) (rxn08817_c0), EC 3.1.1.5
   H2O + 2-dodecanoyl-sn-glycerol 3-phosphate <=> 2 H+ + Glycerol-3-phosphate + ddca  (cytosol)
   Genes: PM3016_RS07235

7. Lysophospholipase L1 (2-acylglycerophosphotidate, n-C12:0) (periplasm) (rxn08796_c0), EC 3.1.1.5
   H2O + 1-dodecanoyl-sn-glycerol 3-phosphate <=> H+ + Glycerol-3-phosphate + ddca  (cytosol)
   Genes: PM3016_RS07235

8. Lysophospholipase L2 (2-acylglycerophosphotidate, n-C18:1) (rxn08823_c0), EC 3.1.1.5
   H2O + 2-octadec-11-enoyl-sn-glycerol 3-phosphate <=> 2 H+ + Glycerol-3-phosphate + octadecenoate  (cytosol)
   Genes: PM3016_RS07235

9. Lysophospholipase L1 (2-acylglycerophosphotidate, n-C18:1) (periplasm) (rxn08802_c0), EC 3.1.1.5
   H2O + 1-octadec-11-enoyl-sn-glycerol 3-phosphate <=> 2 H+ + Glycerol-3-phosphate + octadecenoate  (cytosol)
   Genes: PM3016_RS07235

10. sn-Glycerol-3-phosphate:NADP+ 2-oxidoreductase (rxn00612_c0), EC 1.1.1.94
   NADP + Glycerol-3-phosphate <=> NADPH + H+ + Glycerone-phosphate  (cytosol)
   Genes: PM3016_RS14960

11. sn-Glycerol-3-phosphate:NAD+ 2-oxidoreductase (rxn00611_c0), EC 1.1.1.8, 1.1.1.94
   NAD + Glycerol-3-phosphate <=> NADH + H+ + Glycerone-phosphate  (cytosol)
   Genes: PM3016_RS14960

12. sn-Glycerol-3-phosphate:(acceptor) 2-oxidoreductase (rxn00616_c0), EC 1.1.5.3, 1.1.99.5
   FAD + H+ + Glycerol-3-phosphate <=> Glycerone-phosphate + FADH2  (cytosol)
   Genes: PM3016_RS36045

13. glycerol-3-phosphate acyltransferase (C18:0) (rxn08551_c0), EC 2.3.1.15
   H+ + Glycerol-3-phosphate + Octadecanoyl-ACP => ACP + 1-octadecanoyl-sn-glycerol 3-phosphate  (cytosol)
   Genes: PM3016_RS25480 and PM3016_RS14955

14. Lysophospholipase L1 (2-acylglycerophosphotidate, n-C18:0) (periplasm) (rxn08801_c0), EC 3.1.1.5
   H2O + 1-octadecanoyl-sn-glycerol 3-phosphate <=> H+ + Glycerol-3-phosphate + ocdca  (cytosol)
   Genes: PM3016_RS07235

15. Phosphatidylglycerol synthase (n-C16:0) (rxn09111_c0), EC 2.7.8.5
   Glycerol-3-phosphate + CDP-1,2-dihexadecanoylglycerol <=> CMP + Phosphatidylglycerophosphate dihexadecanoyl  (cytosol)
   Genes: PM3016_RS00375 and PM3016_RS24895

16. Phosphatidylglycerol synthase (n-C18:1) (rxn09114_c0), EC 2.7.8.5
   Glycerol-3-phosphate + CDP-1,2-dioctadec-11-enoylglycerol <=> CMP + Phosphatidylglycerophosphate dioctadec-11-enoyl  (cytosol)
   Genes: PM3016_RS00375 and PM3016_RS24895

17. Lysophospholipase L2 (2-acylglycerophosphotidate, n-C18:0) (rxn08822_c0), EC 3.1.1.5
   H2O + 2-octadecanoyl-sn-glycerol 3-phosphate <=> 2 H+ + Glycerol-3-phosphate + ocdca  (cytosol)
   Genes: PM3016_RS07235

18. Lysophospholipase L2 (2-acylglycerophosphotidate, n-C16:1) (rxn08821_c0), EC 3.1.1.5
   H2O + 2-hexadec-9-enoyl-sn-glycerol 3-phosphate <=> 2 H+ + Glycerol-3-phosphate + hexadecenoate  (cytosol)
   Genes: PM3016_RS07235

19. glycerol-3-phosphate acyltransferase (C12:0) (rxn08546_c0), EC 2.3.1.15
   Glycerol-3-phosphate + Dodecanoyl-ACP => ACP + 1-dodecanoyl-sn-glycerol 3-phosphate  (cytosol)
   Genes: PM3016_RS25480 and PM3016_RS14955

20. 1-tetradecanoyl-sn-glycerol 3-phosphate O-acyltransferase (n-C12:0) (rxn08083_c0), EC 2.3.1.51
   H+ + Dodecanoyl-ACP + 1-dodecanoyl-sn-glycerol 3-phosphate => ACP + 1,2-didodecanoyl-sn-glycerol 3-phosphate  (cytosol)
   Genes: PM3016_RS14920

21. CDP-diacylglycerol synthetase (n-C12:0) (rxn08306_c0), EC 2.7.7.41
   CTP + 1,2-didodecanoyl-sn-glycerol 3-phosphate <=> PPi + H+ + CDP-1,2-didodecanoylglycerol  (cytosol)
   Genes: PM3016_RS25090

22. Phosphatidylserine syntase (n-C12:0) (rxn09205_c0), EC 2.7.8.8
   L-Serine + CDP-1,2-didodecanoylglycerol => CMP + 2 H+ + phosphatidylserine didodecanoyl  (cytosol)
   Genes: PM3016_RS34765

23. Phosphatidylserine decarboxylase (n-C12:0) (rxn09197_c0), EC 4.1.1.65
   2 H+ + phosphatidylserine didodecanoyl <=> CO2 + phosphatidylethanolamine didodecanoyl  (cytosol)
   Genes: PM3016_RS30085

24. Phosphatidylglycerol synthase (n-C12:0) (rxn09108_c0), EC 2.7.8.5
   Glycerol-3-phosphate + CDP-1,2-didodecanoylglycerol <=> CMP + Phosphatidylglycerophosphate didodecanoyl  (cytosol)
   Genes: PM3016_RS00375 and PM3016_RS24895

25. diacylglycerol kinase (n-C12:0) (rxn08294_c0), EC 2.7.1.107
   ATP + 1,2-Diacyl-sn-glycerol didodecanoyl <=> ADP + 1,2-didodecanoyl-sn-glycerol 3-phosphate  (cytosol)
   Genes: PM3016_RS27165

26. Phosphatidylglycerol synthase (n-C18:0) (rxn09113_c0), EC 2.7.8.5
   Glycerol-3-phosphate + CDP-1,2-dioctadecanoylglycerol <=> CMP + Phosphatidylglycerophosphate dioctadecanoyl  (cytosol)
   Genes: PM3016_RS00375 and PM3016_RS24895

27. phosphatidylglycerol phosphate phosphatase (n-C18:0) (rxn09106_c0), EC 3.1.3.27
   H2O + Phosphatidylglycerophosphate dioctadecanoyl => Phosphate + H+ + Phosphatidylglycerol dioctadecanoyl  (cytosol)

28. Lysophospholipase L2 (2-acylglycerophosphotidate, n-C16:0) (rxn08820_c0), EC 3.1.1.5
   H2O + 2-hexadecanoyl-sn-glycerol 3-phosphate <=> 2 H+ + Glycerol-3-phosphate + Palmitate  (cytosol)
   Genes: PM3016_RS07235

29. glycerol-3-phosphate acyltransferase (C14:0) (rxn08547_c0), EC 2.3.1.15
   Glycerol-3-phosphate + Myristoyl-ACP => ACP + 1-tetradecanoyl-sn-glycerol 3-phosphate  (cytosol)
   Genes: PM3016_RS25480 and PM3016_RS14955

30. 1-tetradecanoyl-sn-glycerol 3-phosphate O-acyltransferase (n-C14:0) (rxn08084_c0), EC 2.3.1.51
   H+ + Myristoyl-ACP + 1-tetradecanoyl-sn-glycerol 3-phosphate => ACP + 1,2-ditetradecanoyl-sn-glycerol 3-phosphate  (cytosol)
   Genes: PM3016_RS14920

31. CDP-diacylglycerol synthetase (n-C14:0) (rxn08307_c0), EC 2.7.7.41
   CTP + 1,2-ditetradecanoyl-sn-glycerol 3-phosphate <=> PPi + H+ + CDP-1,2-ditetradecanoylglycerol  (cytosol)
   Genes: PM3016_RS25090

32. Phosphatidylserine syntase (n-C14:0) (rxn09206_c0), EC 2.7.8.8
   L-Serine + CDP-1,2-ditetradecanoylglycerol => CMP + 2 H+ + phosphatidylserine ditetradecanoyl  (cytosol)
   Genes: PM3016_RS34765

33. Phosphatidylserine decarboxylase (n-C14:0) (rxn09198_c0), EC 4.1.1.65
   2 H+ + phosphatidylserine ditetradecanoyl <=> CO2 + phosphatidylethanolamine ditetradecanoyl  (cytosol)
   Genes: PM3016_RS30085

34. Phosphatidylglycerol synthase (n-C14:0) (rxn09109_c0), EC 2.7.8.5
   Glycerol-3-phosphate + CDP-1,2-ditetradecanoylglycerol <=> CMP + Phosphatidylglycerophosphate ditetradecanoyl  (cytosol)
   Genes: PM3016_RS00375 and PM3016_RS24895

35. diacylglycerol kinase (n-C14:0) (rxn08295_c0), EC 2.7.1.107
   ATP + 1,2-Diacyl-sn-glycerol ditetradecanoyl <=> ADP + 1,2-ditetradecanoyl-sn-glycerol 3-phosphate  (cytosol)
   Genes: PM3016_RS27165

36. Lysophospholipase L1 (2-acylglycerophosphotidate, n-C14:0) (periplasm) (rxn08797_c0), EC 3.1.1.5
   H2O + 1-tetradecanoyl-sn-glycerol 3-phosphate <=> H+ + Glycerol-3-phosphate + Myristic acid  (cytosol)
   Genes: PM3016_RS07235

37. glycerol-3-phosphate acyltransferase (C18:1) (rxn08552_c0), EC 2.3.1.15
   2 H+ + Glycerol-3-phosphate + Octadecenoyl-ACP => ACP + 1-octadec-11-enoyl-sn-glycerol 3-phosphate  (cytosol)
   Genes: PM3016_RS25480 and PM3016_RS14955

38. 1-octadec-7-enoyl-sn-glycerol 3-phosphate O-acyltransferase (n-C18:1) (rxn08089_c0), EC 2.3.1.51
   H+ + Octadecenoyl-ACP + 1-octadec-11-enoyl-sn-glycerol 3-phosphate => ACP + 1,2-dioctadec-11-enoyl-sn-glycerol 3-phosphate  (cytosol)
   Genes: PM3016_RS14920

39. diacylglycerol kinase (n-C18:1) (rxn08300_c0), EC 2.7.1.107
   ATP + 1,2-Diacyl-sn-glycerol dioctadec-11-enoyl <=> ADP + 1,2-dioctadec-11-enoyl-sn-glycerol 3-phosphate  (cytosol)
   Genes: PM3016_RS27165

40. CDP-diacylglycerol synthetase (n-C18:1) (rxn08312_c0), EC 2.7.7.41
   CTP + 1,2-dioctadec-11-enoyl-sn-glycerol 3-phosphate <=> PPi + H+ + CDP-1,2-dioctadec-11-enoylglycerol  (cytosol)
   Genes: PM3016_RS25090

41. Phosphatidylserine syntase (n-C18:1) (rxn09211_c0), EC 2.7.8.8
   L-Serine + CDP-1,2-dioctadec-11-enoylglycerol => CMP + 2 H+ + phosphatidylserine dioctadec-11-enoyl  (cytosol)
   Genes: PM3016_RS34765

42. Phosphatidylserine decarboxylase (n-C18:1) (rxn09203_c0), EC 4.1.1.65
   2 H+ + phosphatidylserine dioctadec-11-enoyl <=> CO2 + phosphatidylethanolamine dioctadec-11-enoyl  (cytosol)
   Genes: PM3016_RS30085

43. Phosphatidylglycerol synthase (n-C14:1) (rxn09110_c0), EC 2.7.8.5
   Glycerol-3-phosphate + CDP-1,2-ditetradec-7-enoylglycerol <=> CMP + Phosphatidylglycerophosphate ditetradec-7-enoyl  (cytosol)
   Genes: PM3016_RS00375 and PM3016_RS24895

44. Lysophospholipase L2 (2-acylglycerophosphotidate, n-C14:0) (rxn08818_c0), EC 3.1.1.5
   H2O + 2-tetradecanoyl-sn-glycerol 3-phosphate <=> 2 H+ + Glycerol-3-phosphate + Myristic acid  (cytosol)
   Genes: PM3016_RS07235

45. glycerol-3-phosphate acyltransferase (C14:1) (rxn08548_c0), EC 2.3.1.15
   2 H+ + Glycerol-3-phosphate + Tetradecenoyl-ACP => ACP + 1-tetradec-7-enoyl-sn-glycerol 3-phosphate  (cytosol)
   Genes: PM3016_RS25480 and PM3016_RS14955

46. Lysophospholipase L1 (2-acylglycerophosphotidate, n-C14:1) (periplasm) (rxn08798_c0), EC 3.1.1.5
   H2O + 1-tetradec-7-enoyl-sn-glycerol 3-phosphate => 2 H+ + Glycerol-3-phosphate + tetradecenoate  (cytosol)
   Genes: PM3016_RS07235

47. glycerol-3-phosphate acyltransferase (C16:1) (rxn08550_c0), EC 2.3.1.15
   2 H+ + Glycerol-3-phosphate + Hexadecenoyl-ACP => ACP + 1-hexadec-9-enoyl-sn-glycerol 3-phosphate  (cytosol)
   Genes: PM3016_RS25480 and PM3016_RS14955

48. 1-hexadec-7-enoyl-sn-glycerol 3-phosphate O-acyltransferase (n-C16:1) (rxn08087_c0), EC 2.3.1.51
   H+ + Hexadecenoyl-ACP + 1-hexadec-9-enoyl-sn-glycerol 3-phosphate => ACP + 1,2-dihexadec-9-enoyl-sn-glycerol 3-phosphate  (cytosol)
   Genes: PM3016_RS14920

49. CDP-diacylglycerol synthetase (n-C16:1) (rxn08310_c0), EC 2.7.7.41
   CTP + 1,2-dihexadec-9-enoyl-sn-glycerol 3-phosphate <=> PPi + H+ + CDP-1,2-dihexadec-9-enoylglycerol  (cytosol)
   Genes: PM3016_RS25090

50. Phosphatidylserine syntase (n-C16:1) (rxn09209_c0), EC 2.7.8.8
   L-Serine + CDP-1,2-dihexadec-9-enoylglycerol => CMP + 2 H+ + phosphatidylserine dihexadec-9-enoyl  (cytosol)
   Genes: PM3016_RS34765

51. Phosphatidylserine decarboxylase (n-C16:1) (rxn09201_c0), EC 4.1.1.65
   2 H+ + phosphatidylserine dihexadec-9-enoyl <=> CO2 + phosphatidylethanolamine dihexadec-9enoyl  (cytosol)
   Genes: PM3016_RS30085

52. Phosphatidylglycerol synthase (n-C16:1) (rxn09112_c0), EC 2.7.8.5
   Glycerol-3-phosphate + CDP-1,2-dihexadec-9-enoylglycerol <=> CMP + Phosphatidylglycerophosphate dihexadec-9-enoyl  (cytosol)
   Genes: PM3016_RS00375 and PM3016_RS24895

53. diacylglycerol kinase (n-C16:1) (rxn08298_c0), EC 2.7.1.107
   ATP + 1,2-Diacyl-sn-glycerol dihexadec-9-enoyl <=> ADP + 1,2-dihexadec-9-enoyl-sn-glycerol 3-phosphate  (cytosol)
   Genes: PM3016_RS27165

54. Lysophospholipase L1 (2-acylglycerophosphotidate, n-C16:1) (periplasm) (rxn08800_c0), EC 3.1.1.5
   H2O + 1-hexadec-9-enoyl-sn-glycerol 3-phosphate <=> 2 H+ + Glycerol-3-phosphate + hexadecenoate  (cytosol)
   Genes: PM3016_RS07235

55. glycerol-3-phosphate acyltransferase (C16:0) (rxn08549_c0), EC 2.3.1.15
   2 H+ + Glycerol-3-phosphate + Palmitoyl-ACP => ACP + 1-hexadecanoyl-sn-glycerol 3-phosphate  (cytosol)
   Genes: PM3016_RS25480 and PM3016_RS14955

56. 1-hexadecanoyl-sn-glycerol 3-phosphate O-acyltransferase (n-C16:0) (rxn08086_c0), EC 2.3.1.51
   H+ + Palmitoyl-ACP + 1-hexadecanoyl-sn-glycerol 3-phosphate => ACP + 1,2-dihexadecanoyl-sn-glycerol 3-phosphate  (cytosol)
   Genes: PM3016_RS14920

57. diacylglycerol kinase (n-C16:0) (rxn08297_c0), EC 2.7.1.107
   ATP + 1,2-Diacyl-sn-glycerol dihexadecanoyl <=> ADP + 1,2-dihexadecanoyl-sn-glycerol 3-phosphate  (cytosol)
   Genes: PM3016_RS27165

58. CDP-diacylglycerol synthetase (n-C16:0) (rxn08309_c0), EC 2.7.7.41
   CTP + 1,2-dihexadecanoyl-sn-glycerol 3-phosphate <=> PPi + H+ + CDP-1,2-dihexadecanoylglycerol  (cytosol)
   Genes: PM3016_RS25090

59. Phosphatidylserine syntase (n-C16:0) (rxn09208_c0), EC 2.7.8.8
   L-Serine + CDP-1,2-dihexadecanoylglycerol => CMP + 2 H+ + phosphatidylserine dihexadecanoyl  (cytosol)
   Genes: PM3016_RS34765

60. Phosphatidylserine decarboxylase (n-C16:0) (rxn09200_c0), EC 4.1.1.65
   2 H+ + phosphatidylserine dihexadecanoyl <=> CO2 + phosphatidylethanolamine dihexadecanoyl  (cytosol)
   Genes: PM3016_RS30085

61. CTP:sn-glycerol-3-phosphate cytidylyltransferase (rxn00621_c0), EC 2.7.7.39
   CTP + Glycerol-3-phosphate => PPi + CDPglycerol  (cytosol)

62. Lysophospholipase L1 (2-acylglycerophosphoglycerol, n-C16:1) (periplasm) (rxn08814_c0), EC 3.1.1.5
   H2O + 1-Acyl-sn-glycero-3-phosphoglycerol hexadec-9-enoyl <=> H+ + Glycerophosphoglycerol + hexadecenoate  (cytosol)
   Genes: PM3016_RS07235

63. Glycerophosphodiester phosphodiesterase (Glycerophosphoglycerol) (rxn08669_c0), EC 3.1.4.46
   H2O + Glycerophosphoglycerol => H+ + Glycerol-3-phosphate + Glycerol  (cytosol)
   Genes: PM3016_RS03060 and PM3016_RS06165

64. Lysophospholipase L2 (2-acylglycerophosphoglycerol, n-C12:0) (rxn08845_c0), EC 3.1.1.5
   H2O + 2-Acyl-sn-glycero-3-phosphoglycerol dodecanoyl <=> H+ + ddca + Glycerophosphoglycerol  (cytosol)
   Genes: PM3016_RS07235

65. Lysophospholipase L1 (2-acylglycerophosphoethanolamine, n-C12:0) (periplasm) (rxn08803_c0), EC 3.1.1.5
   H2O + 1-Acyl-sn-glycero-3-phosphoethanolamine dodecanoyl <=> H+ + Glycerophosphoethanolamine + ddca  (cytosol)
   Genes: PM3016_RS07235

66. Lysophospholipase L2 (2-acylglycerophosphoethanolamine, n-C18:1) (rxn08844_c0), EC 3.1.1.5
   H2O + 2-Acyl-sn-glycero-3-phosphoethanolamine octadec-11-enoyl <=> H+ + Glycerophosphoethanolamine + octadecenoate  (cytosol)
   Genes: PM3016_RS07235

67. Lysophospholipase L2 (2-acylglycerophosphoethanolamine, n-C14:0) (rxn08839_c0), EC 3.1.1.5
   H2O + 2-Acyl-sn-glycero-3-phosphoethanolamine tetradecanoyl <=> H+ + Glycerophosphoethanolamine + Myristic acid  (cytosol)
   Genes: PM3016_RS07235

68. Lysophospholipase L2 (2-acylglycerophosphoethanolamine, n-C18:0) (rxn08843_c0), EC 3.1.1.5
   H2O + 2-Acyl-sn-glycero-3-phosphoethanolamine (n-C18:0) <=> H+ + Glycerophosphoethanolamine + ocdca  (cytosol)
   Genes: PM3016_RS07235

69. Lysophospholipase L1 (2-acylglycerophosphoethanolamine, n-C14:0) (periplasm) (rxn08804_c0), EC 3.1.1.5
   H2O + 1-Acyl-sn-glycero-3-phosphoethanolamine tetradecanoyl <=> H+ + Glycerophosphoethanolamine + Myristic acid  (cytosol)
   Genes: PM3016_RS07235

70. sn-Glycero-3-phosphoethanolamine glycerophosphohydrolase (rxn01073_c0), EC 3.1.4.2, 3.1.4.46
   H2O + Glycerophosphoethanolamine => H+ + Glycerol-3-phosphate + Aminoethanol  (cytosol)
   Genes: PM3016_RS03060 and PM3016_RS06165

71. ethanolamine ammonia-lyase (acetaldehyde-forming) (rxn00539_c0), EC 4.3.1.7
   Aminoethanol => NH3 + Acetaldehyde  (cytosol)
   Genes: PM3016_RS07005 or PM3016_RS07010

72. Lysophospholipase L1 (2-acylglycerophosphoethanolamine, n-C16:0) (periplasm) (rxn08806_c0), EC 3.1.1.5
   H2O + 1-Acyl-sn-glycero-3-phosphoethanolamine hexadecanoyl <=> H+ + Palmitate + Glycerophosphoethanolamine  (cytosol)
   Genes: PM3016_RS07235

73. Lysophospholipase L1 (2-acylglycerophosphoglycerol, n-C16:0) (periplasm) (rxn08813_c0), EC 3.1.1.5
   H2O + 1-Acyl-sn-glycero-3-phosphoglycerol hexadecanoyl <=> H+ + Palmitate + Glycerophosphoglycerol  (cytosol)
   Genes: PM3016_RS07235

74. Lysophospholipase L2 (2-acylglycerophosphoglycerol, n-C16:0) (rxn08848_c0), EC 3.1.1.5
   H2O + 2-Acyl-sn-glycero-3-phosphoglycerol hexadecanoyl <=> H+ + Palmitate + Glycerophosphoglycerol  (cytosol)
   Genes: PM3016_RS07235

75. Lysophospholipase L1 (2-acylglycerophosphoglycerol, n-C18:0) (periplasm) (rxn08815_c0), EC 3.1.1.5
   H2O + 1-Acyl-sn-glycero-3-phosphoglycerol octadecanoyl <=> H+ + ocdca + Glycerophosphoglycerol  (cytosol)
   Genes: PM3016_RS07235

76. Lysophospholipase L2 (2-acylglycerophosphoglycerol, n-C18:0) (rxn08850_c0), EC 3.1.1.5
   H2O + 2-Acyl-sn-glycero-3-phosphoglycerol octadecanoyl <=> H+ + ocdca + Glycerophosphoglycerol  (cytosol)
   Genes: PM3016_RS07235

77. Lysophospholipase L1 (2-acylglycerophosphoglycerol, n-C14:1) (periplasm) (rxn08812_c0), EC 3.1.1.5
   H2O + 1-Acyl-sn-glycero-3-phosphoglycerol tetradec-7-enoyl <=> H+ + Glycerophosphoglycerol + tetradecenoate  (cytosol)
   Genes: PM3016_RS07235

78. Lysophospholipase L2 (2-acylglycerophosphoglycerol, n-C14:0) (rxn08846_c0), EC 3.1.1.5
   H2O + 2-Acyl-sn-glycero-3-phosphoglycerol tetradecanoyl <=> H+ + Glycerophosphoglycerol + Myristic acid  (cytosol)
   Genes: PM3016_RS07235

79. Lysophospholipase L2 (2-acylglycerophosphoglycerol, n-C18:1) (rxn08851_c0), EC 3.1.1.5
   H2O + 2-Acyl-sn-glycero-3-phosphoglycerol octadec-11-enoyl <=> H+ + Glycerophosphoglycerol + octadecenoate  (cytosol)
   Genes: PM3016_RS07235

80. Lysophospholipase L1 (2-acylglycerophosphoglycerol, n-C12:0) (periplasm) (rxn08810_c0), EC 3.1.1.5
   H2O + 1-Acyl-sn-glycero-3-phosphoglycerol dodecanoyl <=> H+ + ddca + Glycerophosphoglycerol  (cytosol)
   Genes: PM3016_RS07235

81. Lysophospholipase L1 (2-acylglycerophosphoglycerol, n-C14:0) (periplasm) (rxn08811_c0), EC 3.1.1.5
   H2O + 1-Acyl-sn-glycero-3-phosphoglycerol tetradecanoyl <=> H+ + Glycerophosphoglycerol + Myristic acid  (cytosol)
   Genes: PM3016_RS07235

82. Lysophospholipase L1 (2-acylglycerophosphoglycerol, n-C18:1) (periplasm) (rxn08816_c0), EC 3.1.1.5
   H2O + 1-Acyl-sn-glycero-3-phosphoglycerol octadec-11-enoyl <=> H+ + Glycerophosphoglycerol + octadecenoate  (cytosol)
   Genes: PM3016_RS07235

83. Lysophospholipase L2 (2-acylglycerophosphoglycerol, n-C16:1) (rxn08849_c0), EC 3.1.1.5
   H2O + 2-Acyl-sn-glycero-3-phosphoglycerol hexadec-9-enoyl <=> H+ + Glycerophosphoglycerol + hexadecenoate  (cytosol)
   Genes: PM3016_RS07235

84. Lysophospholipase L2 (2-acylglycerophosphoethanolamine, n-C16:1) (rxn08842_c0), EC 3.1.1.5
   H2O + 2-Acyl-sn-glycero-3-phosphoethanolamine hexadec-9-enoyl <=> H+ + Glycerophosphoethanolamine + hexadecenoate  (cytosol)
   Genes: PM3016_RS07235

85. Lysophospholipase L1 (2-acylglycerophosphoethanolamine, n-C14:1) (periplasm) (rxn08805_c0), EC 3.1.1.5
   H2O + 1-Acyl-sn-glycero-3-phosphoethanolamine tetradec-7-enoyl <=> H+ + Glycerophosphoethanolamine + tetradecenoate  (cytosol)
   Genes: PM3016_RS07235

86. 1-tetradec-7-enoyl-sn-glycerol 3-phosphate O-acyltransferase (n-C14:1) (rxn08085_c0), EC 2.3.1.51
   H+ + Tetradecenoyl-ACP + 1-tetradec-7-enoyl-sn-glycerol 3-phosphate => ACP + 1,2-ditetradec-7-enoyl-sn-glycerol 3-phosphate  (cytosol)
   Genes: PM3016_RS14920

87. diacylglycerol kinase (n-C14:1) (rxn08296_c0), EC 2.7.1.107
   ATP + 1,2-Diacyl-sn-glycerol ditetradec-7-enoyl <=> ADP + 1,2-ditetradec-7-enoyl-sn-glycerol 3-phosphate  (cytosol)
   Genes: PM3016_RS27165

88. CDP-diacylglycerol synthetase (n-C14:1) (rxn08308_c0), EC 2.7.7.41
   CTP + 1,2-ditetradec-7-enoyl-sn-glycerol 3-phosphate <=> PPi + H+ + CDP-1,2-ditetradec-7-enoylglycerol  (cytosol)
   Genes: PM3016_RS25090

89. Phosphatidylserine syntase (n-C14:1) (rxn09207_c0), EC 2.7.8.8
   L-Serine + CDP-1,2-ditetradec-7-enoylglycerol => CMP + 2 H+ + phosphatidylserine ditetradec-7-enoyl  (cytosol)
   Genes: PM3016_RS34765

90. Phosphatidylserine decarboxylase (n-C14:1) (rxn09199_c0), EC 4.1.1.65
   2 H+ + phosphatidylserine ditetradec-7-enoyl <=> CO2 + phosphatidylethanolamine ditetradec-7-enoyl  (cytosol)
   Genes: PM3016_RS30085

91. 1-octadecanoyl-sn-glycerol 3-phosphate O-acyltransferase (n-C18:0) (rxn08088_c0), EC 2.3.1.51
   2 H+ + Octadecanoyl-ACP + 1-octadecanoyl-sn-glycerol 3-phosphate => ACP + 1,2-dioctadecanoyl-sn-glycerol 3-phosphate  (cytosol)
   Genes: PM3016_RS14920

92. CDP-diacylglycerol synthetase (n-C18:0) (rxn08311_c0), EC 2.7.7.41
   CTP + 1,2-dioctadecanoyl-sn-glycerol 3-phosphate <=> PPi + H+ + CDP-1,2-dioctadecanoylglycerol  (cytosol)
   Genes: PM3016_RS25090

93. Phosphatidylserine syntase (n-C18:0) (rxn09210_c0), EC 2.7.8.8
   L-Serine + CDP-1,2-dioctadecanoylglycerol => CMP + 2 H+ + phosphatidylserine dioctadecanoyl  (cytosol)
   Genes: PM3016_RS34765

94. Phosphatidylserine decarboxylase (n-C18:0) (rxn09202_c0), EC 4.1.1.65
   2 H+ + phosphatidylserine dioctadecanoyl <=> CO2 + phosphatidylethanolamine dioctadecanoyl  (cytosol)
   Genes: PM3016_RS30085

95. diacylglycerol kinase (n-C18:0) (rxn08299_c0), EC 2.7.1.107
   ATP + 1,2-Diacyl-sn-glycerol dioctadecanoyl <=> ADP + 1,2-dioctadecanoyl-sn-glycerol 3-phosphate  (cytosol)
   Genes: PM3016_RS27165

96. sn-Glycero-3-phosphocholine glycerophosphohydrolase (rxn00758_c0), EC 3.1.4.2, 3.1.4.46
   H2O + Glycerophosphocholine => H+ + Glycerol-3-phosphate + Choline  (cytosol)
   Genes: PM3016_RS03060 and PM3016_RS06165

97. Lysophospholipase L2 (2-acylglycerophosphoglycerol, n-C14:1) (rxn08847_c0), EC 3.1.1.5
   H2O + 2-Acyl-sn-glycero-3-phosphoglycerol tetradec-7-enoyl => H+ + Glycerophosphoglycerol + tetradecenoate  (cytosol)
   Genes: PM3016_RS07235

98. Lysophospholipase L2 (2-acylglycerophosphoethanolamine, n-C14:1) (rxn08840_c0), EC 3.1.1.5
   H2O + 2-Acyl-sn-glycero-3-phosphoethanolamine tetradec-7-enoyl => H+ + Glycerophosphoethanolamine + tetradecenoate  (cytosol)
   Genes: PM3016_RS07235

99. Lysophospholipase L1 (2-acylglycerophosphoethanolamine, n-C18:0) (periplasm) (rxn08808_c0), EC 3.1.1.5
   H2O + H+ + L-2-Lysophosphatidylethanolamine => Glycerophosphoethanolamine + ocdca  (cytosol)
   Genes: PM3016_RS07235

100. Lysophospholipase L2 (2-acylglycerophosphotidate, n-C14:1) (rxn08819_c0), EC 3.1.1.5
   H2O + 2-tetradec-7-enoyl-sn-glycerol 3-phosphate => 2 H+ + Glycerol-3-phosphate + tetradecenoate  (cytosol)
   Genes: PM3016_RS07235